One subsystem of SRR9205802.asm1 (Gibbons-Lab/2021_microbiome_course_data), a genome-scale metabolic model of an organism or community that the file does not name: 3 reactions and 1 gene.
The model file names no subsystems; reactions are grouped by the subsystem or pathway that their identifiers have in BiGG, VMH, KEGG or MetaCyc, so a group may be only a fragment of its pathway.

reaction | equation | compartment | EC | gene rule | PMID
Adenosine 5'-phosphosulfate reductase; | Adenosine 5'-phosphosulfate + Reduced thioredoxin → AMP + 2 H+ + Sulfite + Oxidized thioredoxin | cytosol | 1.8.4.10 | k141_35_190 | -
FMNH2 dependent monooxygenase  pentanesulfonate | Reduced FMN + O2 + Pentanesulfonate → FMN C17H19N4O9P + H2O + H+ + Pentanal + Sulfite | cytosol | - | - | -
Metanesulfonate reductase  NADPH2 | Methanethiol + 3 H2O + 3 Nicotinamide adenine dinucleotide phosphate ⇌ 4 H+ + Methanesulfonate + 3 Nicotinamide adenine dinucleotide phosphate - reduced | cytosol | 1.8.2.2 | - | -

Subsystem: Sulfur metabolism